Roseibacterium-elongatum (paromita98/RECONSTRUCTION-OF-GENOME-SCALE-METABOLIC-MODEL): gondoate biosynthesis (anaerobic)
Organism: Roseicyclus elongatus
57 reactions and 9 genes.

reaction | equation | compartment | EC | gene rule | PMID
Dodecanoyl-[acyl-carrier protein]:malonyl-CoA C-acyltransferase(decarboxylating, oxoacyl- and enoyl-reducing) | H+ + NADH + (2E)-Dodecenoyl-[acp] → NAD + Dodecanoyl-ACP | cytosol | 1.3.1.9 | NZ_CP004372_1_2339154_2339912 or NZ_CP004372_1_2574531_2573767 or NZ_CP004372_1_564918_566282 or NZ_CP004372_1_686405_685023 | -
dodecanoyl-[acyl-carrier-protein]:malonyl-[acyl-carrier-protein] C-acyltransferase (decarboxylating) | H+ + Dodecanoyl-ACP + Malonyl-acyl-carrierprotein- → CO2 + 3-oxotetradecanoyl-acp + ACP | cytosol | 2.3.1.179, 2.3.1.41 | NZ_CP004372_1_2315392_2316636 or NZ_CP004372_1_2337921_2339135 or NZ_CP004372_1_2444544_2443573 or NZ_CP004372_1_2865011_2863818 or NZ_CP004372_1_564918_566282 or NZ_CP004372_1_686405_685023 | -
(3R)-3-Hydroxytetradecanoyl-[acyl-carrier-protein]:NADP+ oxidoreductase | NADP + HMA ⇌ H+ + NADPH + 3-oxotetradecanoyl-acp | cytosol | 1.1.1.100 | NZ_CP004372_1_2314027_2314761 or NZ_CP004372_1_564918_566282 or NZ_CP004372_1_686405_685023 | -
(3R)-3-Hydroxybutanoyl-[acyl-carrier-protein] hydro-lyase | (R)-3-Hydroxybutanoyl-[acyl-carrier protein] → H2O + But-2-enoyl-[acyl-carrier protein] | cytosol | 4.2.1.59, 4.2.1.58, 4.2.1.60, 4.2.1.61 | - | -
Butyryl-[acyl-carrier protein]:malonyl-CoA C-acyltransferase(decarboxylating, oxoacyl- and enoyl-reducing) | H+ + NADH + But-2-enoyl-[acyl-carrier protein] → NAD + Butyryl-ACP | cytosol | 1.3.1.9 | NZ_CP004372_1_2339154_2339912 or NZ_CP004372_1_2574531_2573767 or NZ_CP004372_1_564918_566282 or NZ_CP004372_1_686405_685023 | -
butyryl-[acyl-carrier protein]:malonyl-[acyl-carrier-protein] C-acyltransferase (decarboxylating) | H+ + Butyryl-ACP + Malonyl-acyl-carrierprotein- → CO2 + 3-Oxohexanoyl-[acp] + ACP | cytosol | 2.3.1.179, 2.3.1.41 | NZ_CP004372_1_2315392_2316636 or NZ_CP004372_1_2337921_2339135 or NZ_CP004372_1_2444544_2443573 or NZ_CP004372_1_2865011_2863818 or NZ_CP004372_1_564918_566282 or NZ_CP004372_1_686405_685023 | -
(3R)-3-Hydroxyhexanoyl-[acyl-carrier-protein]:NADP+ oxidoreductase | NADP + D-3-Hydroxyhexanoyl-[acp] ⇌ H+ + NADPH + 3-Oxohexanoyl-[acp] | cytosol | 1.1.1.100 | NZ_CP004372_1_2314027_2314761 or NZ_CP004372_1_564918_566282 or NZ_CP004372_1_686405_685023 | -
3-hydroxyacyl-[acyl-carrier-protein] dehydratase (n-C4:0) | (R)-3-Hydroxyacyl-[acyl-carrier protein] ⇌ H2O + But-2-enoyl-[acyl-carrier protein] | cytosol | 4.2.1.59, 4.2.1.58, 4.2.1.60, 4.2.1.61 | - | -
(3R)-3-Hydroxybutanoyl-[acyl-carrier-protein] hydro-lyase | D-3-Hydroxyhexanoyl-[acp] ⇌ H2O + (2E)-Hexenoyl-[acp] | cytosol | 2.3.1.86 | NZ_CP004372_1_564918_566282 or NZ_CP004372_1_686405_685023 | -
Hexanoyl-[acyl-carrier protein]:malonyl-CoA C-acyltransferase(decarboxylating, oxoacyl- and enoyl-reducing) | H+ + NADH + (2E)-Hexenoyl-[acp] → NAD + Hexanoyl-ACP | cytosol | 1.3.1.9 | NZ_CP004372_1_2339154_2339912 or NZ_CP004372_1_2574531_2573767 or NZ_CP004372_1_564918_566282 or NZ_CP004372_1_686405_685023 | -
hexanoyl-[acyl-carrier protein]:malonyl-[acyl-carrier-protein] C-acyltransferase (decarboxylating) | H+ + Hexanoyl-ACP + Malonyl-acyl-carrierprotein- → CO2 + 3-oxooctanoyl-acp + ACP | cytosol | 2.3.1.179, 2.3.1.41 | NZ_CP004372_1_2315392_2316636 or NZ_CP004372_1_2337921_2339135 or NZ_CP004372_1_2444544_2443573 or NZ_CP004372_1_2865011_2863818 or NZ_CP004372_1_564918_566282 or NZ_CP004372_1_686405_685023 | -
(3R)-3-Hydroxyoctanoyl-[acyl-carrier-protein]:NADP+ oxidoreductase | NADP + (R)-3-Hydroxyoctanoyl-[acyl-carrier protein] ⇌ H+ + NADPH + 3-oxooctanoyl-acp | cytosol | 1.1.1.100 | NZ_CP004372_1_2314027_2314761 or NZ_CP004372_1_564918_566282 or NZ_CP004372_1_686405_685023 | -
(3R)-3-Hydroxypalmitoyl-[acyl-carrier-protein] hydro-lyase | R-3-hydroxypalmitoyl-acyl-carrierprotein- ⇌ H2O + (2E)-Hexadecenoyl-[acp] | cytosol | 2.3.1.86 | NZ_CP004372_1_564918_566282 or NZ_CP004372_1_686405_685023 | -
Hexadecanoyl-[acyl-carrier protein]:malonyl-CoA C-acyltransferase(decarboxylating, oxoacyl- and enoyl-reducing) | H+ + NADH + (2E)-Hexadecenoyl-[acp] → NAD + hexadecanoyl-acp | cytosol | 1.3.1.9 | NZ_CP004372_1_2339154_2339912 or NZ_CP004372_1_2574531_2573767 or NZ_CP004372_1_564918_566282 or NZ_CP004372_1_686405_685023 | -
trans hexadecenoyl-[acp] reductase | H+ + NADH + (2E)-Hexadecenoyl-[acp] → NAD + Palmitoyl-ACP | cytosol | 1.3.1.9 | NZ_CP004372_1_2339154_2339912 or NZ_CP004372_1_2574531_2573767 | -
3-oxoacyl-[acyl-carrier-protein] synthase (n-C18:0) | H+ + Malonyl-acyl-carrierprotein- + Palmitoyl-ACP → CO2 + ACP + 3-Oxooctadecanoyl-[acyl-carrier protein] | cytosol | 2.3.1.179, 2.3.1.41 | NZ_CP004372_1_2315392_2316636 or NZ_CP004372_1_2337921_2339135 or NZ_CP004372_1_2865011_2863818 | -
3-oxoacyl-[acyl-carrier-protein] reductase (n-C18:0) | H+ + NADPH + 3-Oxooctadecanoyl-[acyl-carrier protein] ⇌ NADP + R-3-Hydroxyoctadecanoyl-acyl-carrierprotein- | cytosol | 1.1.1.100 | NZ_CP004372_1_2314027_2314761 | -
3-hydroxyacyl-[acyl-carrier-protein] dehydratase (n-C18:0) | R-3-Hydroxyoctadecanoyl-acyl-carrierprotein- → H2O + trans-octadec-2-enoyl-[acyl-carrier protein] | cytosol | 4.2.1.59, 4.2.1.58, 4.2.1.60, 4.2.1.61 | - | -
(3R)-3-Hydroxybutanoyl-[acyl-carrier-protein] hydro-lyase | (R)-3-Hydroxyoctanoyl-[acyl-carrier protein] → H2O + (2E)-Octenoyl-[acp] | cytosol | 2.3.1.86 | NZ_CP004372_1_564918_566282 or NZ_CP004372_1_686405_685023 | -
Octanoyl-[acyl-carrier protein]:malonyl-CoA C-acyltransferase(decarboxylating, oxoacyl- and enoyl-reducing) | H+ + NADH + (2E)-Octenoyl-[acp] → NAD + Octanoyl-ACP | cytosol | 1.3.1.9 | NZ_CP004372_1_2339154_2339912 or NZ_CP004372_1_2574531_2573767 or NZ_CP004372_1_564918_566282 or NZ_CP004372_1_686405_685023 | -
Octanoyl-[acyl-carrier protein]:malonyl-[acyl-carrier-protein] C-acyltransferase (decarboxylating) | H+ + Octanoyl-ACP + Malonyl-acyl-carrierprotein- → CO2 + 3-oxodecanoyl-acp + ACP | cytosol | 2.3.1.179, 2.3.1.41 | NZ_CP004372_1_2315392_2316636 or NZ_CP004372_1_2337921_2339135 or NZ_CP004372_1_2444544_2443573 or NZ_CP004372_1_2865011_2863818 or NZ_CP004372_1_564918_566282 or NZ_CP004372_1_686405_685023 | -
(3R)-3-Hydroxydecanoyl-[acyl-carrier-protein]:NADP+ oxidoreductase | H+ + NADPH + 3-oxodecanoyl-acp → NADP + (R)-3-Hydroxydecanoyl-[acyl-carrier protein] | cytosol | 1.1.1.100 | NZ_CP004372_1_2314027_2314761 or NZ_CP004372_1_564918_566282 or NZ_CP004372_1_686405_685023 | -
(3R)-3-Hydroxybutanoyl-[acyl-carrier-protein] hydro-lyase | (R)-3-Hydroxydecanoyl-[acyl-carrier protein] ⇌ H2O + (2E)-Decenoyl-[acp] | cytosol | 2.3.1.86 | NZ_CP004372_1_564918_566282 or NZ_CP004372_1_686405_685023 | -
Decanoyl-[acyl-carrier protein]:malonyl-CoA C-acyltransferase(decarboxylating, oxoacyl- and enoyl-reducing) | H+ + NADH + (2E)-Decenoyl-[acp] → NAD + Decanoyl-ACP | cytosol | 1.3.1.9 | NZ_CP004372_1_2339154_2339912 or NZ_CP004372_1_2574531_2573767 or NZ_CP004372_1_564918_566282 or NZ_CP004372_1_686405_685023 | -
Decanoyl-[acyl-carrier protein]:malonyl-[acyl-carrier-protein] C-acyltransferase (decarboxylating) | H+ + Decanoyl-ACP + Malonyl-acyl-carrierprotein- → CO2 + 3-oxododecanoyl-acp + ACP | cytosol | 2.3.1.179, 2.3.1.41 | NZ_CP004372_1_2315392_2316636 or NZ_CP004372_1_2337921_2339135 or NZ_CP004372_1_2444544_2443573 or NZ_CP004372_1_2865011_2863818 or NZ_CP004372_1_564918_566282 or NZ_CP004372_1_686405_685023 | -
(3R)-3-Hydroxydodecanoyl-[acyl-carrier-protein]:NADP+ oxidoreductase | NADP + D-3-Hydroxydodecanoyl-[acp] ⇌ H+ + NADPH + 3-oxododecanoyl-acp | cytosol | 1.1.1.100 | NZ_CP004372_1_2314027_2314761 or NZ_CP004372_1_564918_566282 or NZ_CP004372_1_686405_685023 | -
(3R)-3-Hydroxypalmitoyl-[acyl-carrier-protein] hydro-lyase | HMA ⇌ H2O + (2E)-Tetradecenoyl-[acp] | cytosol | 2.3.1.86 | NZ_CP004372_1_564918_566282 or NZ_CP004372_1_686405_685023 | -
Tetradecanoyl-[acyl-carrier protein]:malonyl-CoA C-acyltransferase(decarboxylating, oxoacyl- and enoyl-reducing) | H+ + NADH + (2E)-Tetradecenoyl-[acp] → NAD + Myristoyl-ACP | cytosol | 1.3.1.9 | NZ_CP004372_1_2339154_2339912 or NZ_CP004372_1_2574531_2573767 or NZ_CP004372_1_564918_566282 or NZ_CP004372_1_686405_685023 | -
Tetradecanoyl-[acyl-carrier protein]:malonyl-[acyl-carrier-protein] C-acyltransferase (decarboxylating) | H+ + Myristoyl-ACP + Malonyl-acyl-carrierprotein- → CO2 + 3-oxohexadecanoyl-acp + ACP | cytosol | 2.3.1.179, 2.3.1.41 | NZ_CP004372_1_2315392_2316636 or NZ_CP004372_1_2337921_2339135 or NZ_CP004372_1_2444544_2443573 or NZ_CP004372_1_2865011_2863818 or NZ_CP004372_1_564918_566282 or NZ_CP004372_1_686405_685023 | -
(3R)-3-Hydroxypalmitoyl-[acyl-carrier-protein]:NADP+ oxidoreductase | NADP + R-3-hydroxypalmitoyl-acyl-carrierprotein- ⇌ H+ + NADPH + 3-oxohexadecanoyl-acp | cytosol | 1.1.1.100 | NZ_CP004372_1_2314027_2314761 or NZ_CP004372_1_564918_566282 or NZ_CP004372_1_686405_685023 | -
(3R)-3-Hydroxybutanoyl-[acyl-carrier protein]:NADP+ oxidoreductase | NADP + (R)-3-Hydroxybutanoyl-[acyl-carrier protein] ⇌ H+ + NADPH + Acetoacetyl-ACP | cytosol | 1.1.1.100 | NZ_CP004372_1_2314027_2314761 or NZ_CP004372_1_564918_566282 or NZ_CP004372_1_686405_685023 | -
acyl-[acyl-carrier-protein]:NAD+ oxidoreductase | H+ + NADH + trans-2,3-Dehydroacyl-[acyl-carrier protein] → NAD + Acyl-[acyl-carrier protein] | cytosol | 1.3.1.9 | NZ_CP004372_1_2339154_2339912 or NZ_CP004372_1_2574531_2573767 | -
(3R)-3-Hydroxypalmitoyl-[acyl-carrier protein] hydro-lyase | R-3-hydroxypalmitoyl-acyl-carrierprotein- ⇌ H2O + 2-Hexadecenoyl-[acyl-carrier protein] | cytosol | 4.2.1.59, 4.2.1.58, 4.2.1.60, 4.2.1.61 | - | -
rxn07579 | H+ + NADH + (2E)-Octadecenoyl-[acp] → NAD + Stearoyl-[acyl-carrier protein] | cytosol | 1.3.1.9 | NZ_CP004372_1_2339154_2339912 or NZ_CP004372_1_2574531_2573767 | -
3-oxoacyl-[acyl-carrier-protein] synthase (n-C12:1) | H+ + Malonyl-acyl-carrierprotein- + cis-dec-3-enoyl-[acyl-carrier protein] → CO2 + ACP + 3-oxo-cis-dodec-5-enoyl-[acyl-carrier protein] | cytosol | 2.3.1.179, 2.3.1.41 | NZ_CP004372_1_2315392_2316636 or NZ_CP004372_1_2337921_2339135 or NZ_CP004372_1_2865011_2863818 | -
3-oxoacyl-[acyl-carrier-protein] reductase (n-C12:1) | H+ + NADPH + 3-oxo-cis-dodec-5-enoyl-[acyl-carrier protein] ⇌ NADP + (R)-3-hydroxy-cis-dodec-5-enoyl-[acyl-carrier protein] | cytosol | 1.1.1.100 | NZ_CP004372_1_2314027_2314761 | -
3-hydroxyacyl-[acyl-carrier-protein] dehydratase (n-C12:1) | (R)-3-hydroxy-cis-dodec-5-enoyl-[acyl-carrier protein] → H2O + trans-3-cis-5-dodecenoyl-[acyl-carrier protein] | cytosol | 4.2.1.59, 4.2.1.58, 4.2.1.60, 4.2.1.61 | - | -
enoyl-[acyl-carrier-protein] reductase (NADH) (n-C12:1) | H+ + NADH + trans-3-cis-5-dodecenoyl-[acyl-carrier protein] ⇌ NAD + cis-dodec-5-enoyl-[acyl-carrier protein] | cytosol | 1.3.1.9 | NZ_CP004372_1_2339154_2339912 or NZ_CP004372_1_2574531_2573767 | -
3-oxoacyl-[acyl-carrier-protein] synthase (n-C14:1) | H+ + Malonyl-acyl-carrierprotein- + cis-dodec-5-enoyl-[acyl-carrier protein] → CO2 + ACP + 3-oxo-cis-myristol-7-eoyl-[acyl-carrier protein] | cytosol | 2.3.1.179, 2.3.1.41 | NZ_CP004372_1_2315392_2316636 or NZ_CP004372_1_2337921_2339135 or NZ_CP004372_1_2865011_2863818 | -
3-oxoacyl-[acyl-carrier-protein] reductase (n-C14:1) | H+ + NADPH + 3-oxo-cis-myristol-7-eoyl-[acyl-carrier protein] ⇌ NADP + (R)-3-hydroxy-cis-myristol-7-eoyl-[acyl-carrier protein] | cytosol | 1.1.1.100 | NZ_CP004372_1_2314027_2314761 | -
3-hydroxyacyl-[acyl-carrier-protein] dehydratase (n-C14:1) | (R)-3-hydroxy-cis-myristol-7-eoyl-[acyl-carrier protein] → H2O + trans-3-cis-7-myristoleoyl-[acyl-carrier protein] | cytosol | 4.2.1.59, 4.2.1.58, 4.2.1.60, 4.2.1.61 | - | -
enoyl-[acyl-carrier-protein] reductase (NADH) (n-C14:1) | H+ + NADH + trans-3-cis-7-myristoleoyl-[acyl-carrier protein] ⇌ NAD + Tetradecenoyl-ACP | cytosol | 1.3.1.9 | NZ_CP004372_1_2339154_2339912 or NZ_CP004372_1_2574531_2573767 | -
3-oxoacyl-[acyl-carrier-protein] synthase (n-C16:1) | H+ + Malonyl-acyl-carrierprotein- + Tetradecenoyl-ACP → CO2 + ACP + 3-oxo-cis-palm-9-eoyl-[acyl-carrier protein] | cytosol | 2.3.1.179, 2.3.1.41 | NZ_CP004372_1_2315392_2316636 or NZ_CP004372_1_2337921_2339135 or NZ_CP004372_1_2865011_2863818 | -
3-oxoacyl-[acyl-carrier-protein] reductase (n-C16:1) | H+ + NADPH + 3-oxo-cis-palm-9-eoyl-[acyl-carrier protein] ⇌ NADP + (R)-3-hydroxy-cis-palm-9-eoyl-[acyl-carrier protein] | cytosol | 1.1.1.100 | NZ_CP004372_1_2314027_2314761 | -
3-hydroxyacyl-[acyl-carrier-protein] dehydratase (n-C16:1) | (R)-3-hydroxy-cis-palm-9-eoyl-[acyl-carrier protein] → H2O + trans-3-cis-9-palmitoleoyl-[acyl-carrier protein] | cytosol | 4.2.1.59, 4.2.1.58, 4.2.1.60, 4.2.1.61 | - | -
enoyl-[acyl-carrier-protein] reductase (NADH) (n-C16:1) | H+ + NADH + trans-3-cis-9-palmitoleoyl-[acyl-carrier protein] ⇌ NAD + Hexadecenoyl-ACP | cytosol | 1.3.1.9 | NZ_CP004372_1_2339154_2339912 or NZ_CP004372_1_2574531_2573767 | -
3-oxoacyl-[acyl-carrier-protein] synthase (n-C18:1) | H+ + Malonyl-acyl-carrierprotein- + Hexadecenoyl-ACP → CO2 + ACP + 3-oxo-cis-vacc-11-enoyl-[acyl-carrier protein] | cytosol | 2.3.1.179, 2.3.1.41 | NZ_CP004372_1_2315392_2316636 or NZ_CP004372_1_2337921_2339135 or NZ_CP004372_1_2865011_2863818 | -
3-oxoacyl-[acyl-carrier-protein] reductase (n-C18:1) | H+ + NADPH + 3-oxo-cis-vacc-11-enoyl-[acyl-carrier protein] ⇌ NADP + (R)-3-hydroxy-cis-vacc-11-enoyl-[acyl-carrier protein] | cytosol | 1.1.1.100 | NZ_CP004372_1_2314027_2314761 | -
3-hydroxyacyl-[acyl-carrier-protein] dehydratase (n-C18:1) | (R)-3-hydroxy-cis-vacc-11-enoyl-[acyl-carrier protein] → H2O + trans-3-cis-11-vacceoyl-[acyl-carrier protein] | cytosol | 4.2.1.59, 4.2.1.58, 4.2.1.60, 4.2.1.61 | - | -
enoyl-[acyl-carrier-protein] reductase (NADH) (n-C18:1) | H+ + NADH + trans-3-cis-11-vacceoyl-[acyl-carrier protein] ⇌ NAD + Octadecenoyl-ACP | cytosol | 1.3.1.9 | NZ_CP004372_1_2339154_2339912 or NZ_CP004372_1_2574531_2573767 | -
b-ketoacyl synthetase (Iso-C14:0) | 12 H+ + 8 NADPH + 4 Malonyl-acyl-carrierprotein- + Iso-C6:0 ACP → 4 H2O + 4 CO2 + 8 NADP + 4 ACP + Iso-C14:0 ACP | cytosol | 2.3.1.179, 2.3.1.41 | NZ_CP004372_1_2315392_2316636 or NZ_CP004372_1_2337921_2339135 or NZ_CP004372_1_2865011_2863818 | -
b-ketoacyl synthetase (Iso-C15:0) | 12 H+ + 8 NADPH + 4 Malonyl-acyl-carrierprotein- + Iso-C7:0 ACP → 4 H2O + 4 CO2 + 8 NADP + 4 ACP + iso-C15:0 ACP | cytosol | 2.3.1.179, 2.3.1.41 | NZ_CP004372_1_2315392_2316636 or NZ_CP004372_1_2337921_2339135 or NZ_CP004372_1_2865011_2863818 | -
b-ketoacyl synthetase (C15:0) | 15 H+ + 10 NADPH + 5 Malonyl-acyl-carrierprotein- + Fatty Acid (n-C5:0 ACP) → 5 H2O + 5 CO2 + 10 NADP + 5 ACP + pentadecanoyl-ACP (n-C15:0ACP) | cytosol | 2.3.1.179, 2.3.1.41 | NZ_CP004372_1_2315392_2316636 or NZ_CP004372_1_2337921_2339135 or NZ_CP004372_1_2865011_2863818 | -
b-ketoacyl synthetase (Iso-C16:0) | 15 H+ + 10 NADPH + 5 Malonyl-acyl-carrierprotein- + Iso-C6:0 ACP → 5 H2O + 5 CO2 + 10 NADP + 5 ACP + Iso-C16:0 ACP | cytosol | 2.3.1.179, 2.3.1.41 | NZ_CP004372_1_2315392_2316636 or NZ_CP004372_1_2337921_2339135 or NZ_CP004372_1_2865011_2863818 | -
b-ketoacyl synthetase (C17:0) | 18 H+ + 12 NADPH + 6 Malonyl-acyl-carrierprotein- + Fatty Acid (n-C5:0 ACP) → 6 H2O + 6 CO2 + 12 NADP + 6 ACP + heptadecanoyl-ACP (n-C17:0ACP) | cytosol | 2.3.1.179, 2.3.1.41 | NZ_CP004372_1_2315392_2316636 or NZ_CP004372_1_2337921_2339135 or NZ_CP004372_1_2865011_2863818 | -
MALONYL-ACPDECARBOX-RXN | H+ + Malonyl-acyl-carrierprotein- → CO2 + Acetyl-ACP | cytosol | 2.3.1.179, 2.3.1.41 | NZ_CP004372_1_2315392_2316636 or NZ_CP004372_1_2337921_2339135 or NZ_CP004372_1_2865011_2863818 | -
Acyl-[acyl-carrier-protein]:malonyl-[acyl-carrier-protein] C-acyltransferase (decarboxylating) | H+ + Malonyl-acyl-carrierprotein- + Acetyl-ACP → CO2 + Acetoacetyl-ACP + ACP | cytosol | 2.3.1.179, 2.3.1.41 | NZ_CP004372_1_2315392_2316636 or NZ_CP004372_1_2337921_2339135 or NZ_CP004372_1_2444544_2443573 or NZ_CP004372_1_2865011_2863818 or NZ_CP004372_1_564918_566282 or NZ_CP004372_1_686405_685023 | -

Genes: NZ_CP004372_1_2339154_2339912, NZ_CP004372_1_2574531_2573767, NZ_CP004372_1_564918_566282, NZ_CP004372_1_686405_685023, NZ_CP004372_1_2314027_2314761, NZ_CP004372_1_2315392_2316636, NZ_CP004372_1_2337921_2339135, NZ_CP004372_1_2444544_2443573, NZ_CP004372_1_2865011_2863818